Heme Biosynthesis in an organism or community that the file does not name
Subsystem of yeast-GEM (sys-bio/antimony), a genome-scale metabolic model of an organism or community that the file does not name. It holds 4 reactions and 2 genes.
The model file names no subsystems; reactions are grouped by the subsystem or pathway that their identifiers have in BiGG, VMH, KEGG or MetaCyc, so a group may be only a fragment of its pathway.

- 5-aminolevulinate [cytoplasm] <=> 5-aminolevulinate [mitochondrion]. 5-aminolevulinate transport, no gene assigned.
- protoporphyrinogen [cytoplasm] <=> protoporphyrinogen [mitochondrion]. protoporphyrinogen IX transport, no gene assigned.
- 3 oxygen + 2 protoporphyrinogen => 6 H2O + 2 protoporphyrin in the mitochondrion. protoporphyrinogen oxidase (EC 1.3.3.4), encoded by HEM14.
- iron(2+) + protoporphyrin => ferroheme b + 2 H+ in the mitochondrion. ferrochelatase (EC 4.99.1.1), encoded by HEM15.